# De Novo Triacylglycerol Biosynthesis TG(i-20:0/i-22:0/19:0) (SMP0040658, PW041562)

Organism: Homo sapiens
Category: Metabolic

## Summary
A triglyceride (TG, triacylglycerol, TAG, or triacylglyceride) is an ester derived from glycerol and three fatty acids. Triglycerides are the main constituents of body fat in humans and other animals, as well as vegetable fat. They are also present in the blood to enable the bidirectional transference of adipose fat and blood glucose from the liver, and are a major component of human skin oils. (Wikipedia) De novo biosynthesis of triglycerides is also known as the phosphatidic acid pathway, and it is mainly associated with the liver and adipose tissue. All membrane-localized enzymes are coloured dark green in the image. First, dihydroxyacetone phosphate (or glycerone phosphate) from glycolysis is used by the cytosolic enzyme glycerol-3-phosphate dehydrogenase [NAD(+)] to synthesize sn-glycerol 3-phosphate. Second, the mitochondrial outer membrane enzyme glycerol-3-phosphate acyltransferase esterifies an acyl-group to the sn-1 position of sn-glycerol 3-phosphate to form 1-acyl-sn-glycerol 3-phosphate (lysophosphatidic acid or LPA). The next three steps are localized to the endoplasmic reticulum membrane. The enzyme 1-acyl-sn-glycerol-3-phosphate acyltransferase converts LPA into phosphatidic acid (1,2-diacyl-sn-glycerol 3-phosphate) by esterifying an acyl-group to the sn-2 position of the glycerol backbone. Next, magnesium-dependent phosphatidate phosphatase catalyzes the conversion of phosphatidic acid into diacylglycerol. Last, the enzyme diacylglycerol O-acyltransferase synthesizes triacylglycerol from diacylglycerol and a fatty acyl-CoA.

## Proteins
Glycerol-3-phosphate acyltransferase 1, mitochondrial (GPAM, Q9HCL2); Glycerol-3-phosphate dehydrogenase [NAD(+)], cytoplasmic (GPD1, P21695); 1-acyl-sn-glycerol-3-phosphate acyltransferase alpha (AGPAT1, Q99943); Diacylglycerol O-acyltransferase 1 (DGAT1, O75907); Phosphatidate phosphatase LPIN1 (LPIN1, Q14693)

## Metabolites
Coenzyme A; DG(i-20:0/i-22:0/0:0); Dihydroxyacetone phosphate; Glycerol 3-phosphate; Hydrogen Ion; Isodocosanoyl-CoA; Isoeicosanoyl-CoA; LPA(i-20:0/0:0); NAD; NADH; Nonadecanoyl-CoA; PA(i-20:0/i-22:0); Phosphate; TG(i-20:0/i-22:0/19:0); Water

## Reactions
1. NADH + Dihydroxyacetone phosphate + Hydrogen Ion => NAD + Glycerol 3-phosphate; enzyme: Glycerol-3-phosphate dehydrogenase [NAD(+)], cytoplasmic (GPD1)
2. Isoeicosanoyl-CoA + Glycerol 3-phosphate => Coenzyme A + LPA(i-20:0/0:0); enzyme: Glycerol-3-phosphate acyltransferase 1, mitochondrial (GPAM)
3. LPA(i-20:0/0:0) + Isodocosanoyl-CoA => Coenzyme A + PA(i-20:0/i-22:0); enzyme: 1-acyl-sn-glycerol-3-phosphate acyltransferase alpha (AGPAT1)
4. Water + PA(i-20:0/i-22:0) => DG(i-20:0/i-22:0/0:0) + Phosphate; enzyme: Phosphatidate phosphatase LPIN1 (LPIN1)
5. Nonadecanoyl-CoA + DG(i-20:0/i-22:0/0:0) => Coenzyme A + TG(i-20:0/i-22:0/19:0); enzyme: Diacylglycerol O-acyltransferase 1 (DGAT1)

## Linked pathways
Glycolysis via Dihydroxyacetone phosphate

## References
PMID 18238778, PMID 21873652, PMID 16214399, PMID 8944226, PMID 24549054, PMID 7772607, PMID 14702039, PMID 17974005